One subsystem of GCF_000020425.1-checkpoint (canc1993/cheshire-gapfilling), a genome-scale metabolic model of an organism or community that the file does not name: 24 reactions and 27 genes.
The model file names no subsystems; reactions are grouped by the subsystem or pathway that their identifiers have in BiGG, VMH, KEGG or MetaCyc, so a group may be only a fragment of its pathway.

1. Adenylosuccinate synthase, EC 6.3.4.4
   L-Aspartate + GTP + IMP => N6-(1,2-Dicarboxyethyl)-AMP + GDP + 2 H+ + Phosphate  (cytosol)
   Genes: WP_012576573.1

2. Adenylsuccinate lyase, EC 4.3.2.2
   N6-(1,2-Dicarboxyethyl)-AMP <=> AMP + Fumarate  (cytosol)
   Genes: WP_012577075.1

3. Adenylosuccinate lyase, EC 4.3.2.2
   (S)-2-[5-Amino-1-(5-phospho-D-ribosyl)imidazole-4-carboxamido]succinate <=> 5-Amino-1-(5-Phospho-D-ribosyl)imidazole-4-carboxamide + Fumarate  (cytosol)
   Genes: WP_012577075.1

4. Phosphoribosylaminoimidazolecarboxamide formyltransferase, EC 2.1.2.3
   10-Formyltetrahydrofolate + 5-Amino-1-(5-Phospho-D-ribosyl)imidazole-4-carboxamide <=> 5-Formamido-1-(5-phospho-D-ribosyl)imidazole-4-carboxamide + 5,6,7,8-Tetrahydrofolate  (cytosol)
   Genes: WP_041981873.1

5. IMP cyclohydrolase, EC 3.5.4.10
   H2O + IMP <=> 5-Formamido-1-(5-phospho-D-ribosyl)imidazole-4-carboxamide  (cytosol)
   Genes: WP_041981873.1

6. Phosphoribosylaminoimidazole carboxylase (mutase rxn), EC 5.4.99.18
   5-amino-1-(5-phospho-D-ribosyl)imidazole-4-carboxylate <=> 5-phosphoribosyl-5-carboxyaminoimidazole  (cytosol)
   Genes: WP_012578255.1

7. Aspartate carbamoyltransferase, EC 2.1.3.2
   L-Aspartate + Carbamoyl phosphate => N-Carbamoyl-L-aspartate + H+ + Phosphate  (cytosol)
   Genes: G_WP_077323824_1 or (G_WP_012577772_1 and WP_077323824.1)

8. Dihydroorotase, EC 3.5.2.3
   (S)-Dihydroorotate + H2O <=> N-Carbamoyl-L-aspartate + H+  (cytosol)
   Genes: WP_012577771.1

9. CTP synthase (glutamine), EC 6.3.4.2
   ATP + L-Glutamine + H2O + UTP => ADP + CTP + L-Glutamate + 2 H+ + Phosphate  (cytosol)
   Genes: WP_014484975.1

10. Dihydroorotic acid (menaquinone-8)
   (S)-Dihydroorotate + Menaquinone 8 => Menaquinol 8 + Orotate  (cytosol)
   Genes: G_WP_012577768_1 and WP_012577769.1

11. Orotate phosphoribosyltransferase, EC 2.4.2.10
   Orotidine 5'-phosphate + Diphosphate <=> Orotate + 5-Phospho-alpha-D-ribose 1-diphosphate  (cytosol)
   Genes: WP_012577767.1

12. Glutamine phosphoribosyldiphosphate amidotransferase, EC 2.4.2.14
   L-Glutamine + H2O + 5-Phospho-alpha-D-ribose 1-diphosphate => L-Glutamate + Diphosphate + 5-Phospho-beta-D-ribosylamine  (cytosol)
   Genes: G_WP_012577203_1 or WP_012578233.1

13. Phosphoribosylglycinamide synthase, EC 6.3.4.13
   ATP + Glycine + 5-Phospho-beta-D-ribosylamine <=> ADP + N1-(5-Phospho-D-ribosyl)glycinamide + H+ + Phosphate  (cytosol)
   Genes: WP_012578235.1

14. GAR transformylase-T, EC 2.1.2.-
   ATP + Formate + N1-(5-Phospho-D-ribosyl)glycinamide => ADP + N2-Formyl-N1-(5-phospho-D-ribosyl)glycinamide + H+ + Phosphate  (cytosol)
   Genes: WP_077323821.1

15. Phosphoribosylformylglycinamidine synthase, EC 6.3.5.3
   ATP + N2-Formyl-N1-(5-phospho-D-ribosyl)glycinamide + L-Glutamine + H2O => ADP + 2-(Formamido)-N1-(5-phospho-D-ribosyl)acetamidine + L-Glutamate + H+ + Phosphate  (cytosol)
   Genes: WP_012578218.1

16. Phosphoribosylaminoimidazole synthase, EC 6.3.3.1
   ATP + 2-(Formamido)-N1-(5-phospho-D-ribosyl)acetamidine => ADP + 5-amino-1-(5-phospho-D-ribosyl)imidazole + 2 H+ + Phosphate  (cytosol)
   Genes: WP_012578234.1

17. Phosphoribosylaminoimidazole carboxylase, EC 6.3.4.18
   5-amino-1-(5-phospho-D-ribosyl)imidazole + ATP + Bicarbonate => 5-phosphoribosyl-5-carboxyaminoimidazole + ADP + H+ + Phosphate  (cytosol)
   Genes: WP_012578254.1

18. Dihydoorotic acid dehydrogenase  irreversible, EC 1.3.99.11
   (S)-Dihydroorotate + O2 => Hydrogen peroxide + Orotate  (cytosol)
   Genes: G_WP_012578334_1 or (G_WP_012577768_1 and WP_012577769.1)

19. IMP dehydrogenase, EC 1.1.1.205
   H2O + IMP + Nicotinamide adenine dinucleotide => H+ + Nicotinamide adenine dinucleotide - reduced + Xanthosine 5'-phosphate  (cytosol)
   Genes: G_WP_012577405_1 or WP_077323865.1 or (G_WP_012577405_1 and WP_077323865.1)

20. GMP synthase, EC 6.3.5.2
   ATP + Ammonium + Xanthosine 5'-phosphate => AMP + GMP + 2 H+ + Diphosphate  (cytosol)
   Genes: G_WP_012578023_1 or WP_077323857.1

21. Guanylate kinase  GMPdATP, EC 2.7.4.8
   DATP + GMP <=> DADP + GDP  (cytosol)
   Genes: WP_012577129.1

22. GMP synthase, EC 6.3.5.2
   ATP + L-Glutamine + H2O + Xanthosine 5'-phosphate => AMP + L-Glutamate + GMP + 2 H+ + Diphosphate  (cytosol)
   Genes: G_WP_012578023_1 or WP_077323857.1

23. Orotidine-5'-phosphate decarboxylase, EC 4.1.1.23
   H+ + Orotidine 5'-phosphate => CO2 + UMP  (cytosol)
   Genes: WP_012577770.1

24. Phosphoribosylaminoimidazolesuccinocarboxamide synthase, EC 6.3.2.6
   5-amino-1-(5-phospho-D-ribosyl)imidazole-4-carboxylate + L-Aspartate + ATP => (S)-2-[5-Amino-1-(5-phospho-D-ribosyl)imidazole-4-carboxamido]succinate + ADP + H+ + Phosphate  (cytosol)
   Genes: WP_012578217.1

Genes: WP_012577075.1, WP_012576573.1, WP_041981873.1, WP_012578254.1, WP_012578255.1, G_WP_077323824_1, G_WP_012577772_1, WP_077323824.1, WP_014484975.1, G_WP_012577768_1, WP_012577769.1, G_WP_012578334_1, WP_012577771.1, WP_077323821.1, WP_012577129.1, G_WP_012577203_1, WP_012578233.1, G_WP_012578023_1, WP_077323857.1, G_WP_012577405_1, WP_077323865.1, WP_012577770.1, WP_012577767.1, WP_012578235.1, WP_012578234.1, WP_012578217.1, WP_012578218.1

Subsystem: Purine and Pyrimidine Biosynthesis